One subsystem of C_beijerinckii_791 (DriesClose/Validation-PaRMMoSaHN), a genome-scale metabolic model of an organism or community that the file does not name: 7 reactions and 5 genes.

1. N6-(1,2-dicarboxyethyl)AMP AMP-lyase (fumarate-forming), EC 4.3.2.2
   Adenylosuccinate <=> AMP + Fumarate  (cytosol)
   Genes: HFBJIN_06850

2. 1-(5'-Phosphoribosyl)-5-amino-4-(N-succinocarboxamide)-imidazole AMP-lyase, EC 4.3.2.2
   SAICAR <=> H+ + Fumarate + AICAR  (cytosol)
   Genes: HFBJIN_06850

3. 10-Formyltetrahydrofolate:5'-phosphoribosyl-5-amino-4-imidazolecarboxamide formyltransferase, EC 2.1.2.3
   10-Formyltetrahydrofolate + AICAR <=> Tetrahydrofolate + FAICAR  (cytosol)
   Genes: HFBJIN_05740

4. IMP 1,2-hydrolase (decyclizing), EC 3.5.4.10
   H2O + IMP <=> FAICAR  (cytosol)
   Genes: HFBJIN_05740

5. 5-carboxyamino-1-(5-phospho-D-ribosyl)imidazole carboxymutase, EC 5.4.99.18
   5-phosphoribosyl-5-carboxyaminoimidazole <=> 5'-Phosphoribosyl-4-carboxy-5-aminoimidazole  (cytosol)
   Genes: HFBJIN_05715

6. 1-(5-Phosphoribosyl)-5-amino-4-carboxyimidazole:L-aspartate ligase (ADP-forming), EC 6.3.2.6
   ATP + L-Aspartate + 5'-Phosphoribosyl-4-carboxy-5-aminoimidazole => Phosphate + H+ + ADP + SAICAR  (cytosol)
   Genes: HFBJIN_05720

7. NCAIR synthetase and NCAIR mutase
   ATP + H2CO3 + AIR => Phosphate + H+ + ADP + 5'-Phosphoribosyl-4-carboxy-5-aminoimidazole  (cytosol)
   Genes: HFBJIN_03070

Subsystem: inosine-5'-phosphate biosynthesis I